# Cardiolipin Biosynthesis CL(16:0/14:0/20:3(11Z,14Z,17Z)/18:0) (SMP0205774)

Organism: Homo sapiens
Category: Metabolic

## Summary
Cardiolipin (CL) is an important component of the inner mitochondrial membrane where it constitutes about 20% of the total lipid composition. It is essential for the optimal function of numerous enzymes that are involved in mitochondrial energy metabolism (Wikipedia). Cardiolipin biosynthesis occurs mainly in the mitochondria, but there also exists an alternative synthesis route for CDP-diacylglycerol that takes place in the endoplasmic reticulum. This second route may supplement this pathway. All membrane-localized enzymes are coloured dark green in the image. First, dihydroxyacetone phosphate (or glycerone phosphate) from glycolysis is used by the cytosolic enzyme glycerol-3-phosphate dehydrogenase [NAD(+)] to synthesize sn-glycerol 3-phosphate. Second, the mitochondrial outer membrane enzyme glycerol-3-phosphate acyltransferase esterifies an acyl-group to the sn-1 position of sn-glycerol 3-phosphate to form 1-acyl-sn-glycerol 3-phosphate (lysophosphatidic acid or LPA). Third, the enzyme 1-acyl-sn-glycerol-3-phosphate acyltransferase converts LPA into phosphatidic acid (PA or 1,2-diacyl-sn-glycerol 3-phosphate) by esterifying an acyl-group to the sn-2 position of the glycerol backbone. PA is then transferred to the inner mitochondrial membrane to continue cardiolipin synthesis. Fourth, magnesium-dependent phosphatidate cytidylyltransferase catalyzes the conversion of PA into CDP-diacylglycerol. Fifth, CDP-diacylglycerol--glycerol-3-phosphate 3-phosphatidyltransferase synthesizes phosphatidylglycerophosphate (PGP). Sixth, phosphatidylglycerophosphatase and protein-tyrosine phosphatase dephosphorylates PGP to form phosphatidylglycerol (PG). Last, cardiolipin synthase catalyzes the synthesis of cardiolipin by transferring a phosphatidyl group from a second CDP-diacylglycerol to PG. It requires a divalent metal cation cofactor.

## Reactions among these elements
1. Dihydroxyacetone phosphate + NADH => Glycerol 3-phosphate + NAD; enzyme: Glycerol-3-phosphate dehydrogenase [NAD(+)], cytoplasmic (GPD1)

## Proteins
Glycerol-3-phosphate dehydrogenase [NAD(+)], cytoplasmic (GPD1, P21695); 1-Acyl-sn-glycerol-3-phosphate acyltransferase epsilon (AGPAT5, Q9NUQ2); Phosphatidate cytidylyltransferase 2 (CDS2, O95674); CDP-diacylglycerol--glycerol-3-phosphate 3-phosphatidyltransferase, mitochondrial (PGS1, Q32NB8); Phosphatidylglycerophosphatase and protein-tyrosine phosphatase 1 (PTPMT1, Q8WUK0); Cardiolipin synthase (CRLS1, Q9UJA2); Glycerol-3-phosphate acyltransferase

## Genes in the diagram
GPAM

## Metabolites
CDP-DG(16:0/14:0); Coenzyme A; Cytidine monophosphate; Cytidine triphosphate; Dihydroxyacetone phosphate; Glycerol 3-phosphate; Hydrogen Ion; LysoPA(16:0/0:0); NAD; NADH; PA(16:0/14:0); PG(16:0/16:0); PGP(16:0/14:0); Phosphate; Pyrophosphate; Tetradecanoyl-CoA ; Water

## References
PMID 16678169, PMID 21173190, PMID 22409430, PMID 16460752, PMID 24549054, PMID 7772607, PMID 14702039, PMID 17974005